A KEGG organism pathway
Organism: Paracoccus sp. Arc7-R13 (Prokaryotes > Bacteria > Alphaproteobacteria > Paracoccus)
The steps and any description are KEGG's general ones. This genome's genes are matched to them by orthology.

## Reactions
* Catechol => 2-Hydroxymuconate semialdehyde. Catechol + Oxygen <=> 2-Hydroxymuconate semialdehyde (R00816, EC 1.13.11.2). Catalysed by catechol 2,3-dioxygenase: EOJ32_02990.
* 4-Methylcatechol => 2-Hydroxy-5-methyl-cis,cis-muconic semialdehyde. 4-Methylcatechol + Oxygen <=> 2-Hydroxy-5-methyl-cis,cis-muconic semialdehyde (R05295, EC 1.13.11.2). Catalysed by catechol 2,3-dioxygenase: EOJ32_02990.
* trans-Cinnamate => cis-3-(3-Carboxyethenyl)-3,5-cyclohexadiene-1,2-diol. trans-Cinnamate + Oxygen + NADH + H+ <=> cis-3-(3-Carboxyethenyl)-3,5-cyclohexadiene-1,2-diol + NAD+ (R06783, EC 1.14.12.19). Catalysed by 3-phenylpropionate/trans-cinnamate dioxygenase ferredoxin reductase component: EOJ32_04505.
* 2-Oxo-2,3-dihydrofuran-5-acetate => 3-Oxoadipate. 2-Oxo-2,3-dihydrofuran-5-acetate + H2O <=> 3-Oxoadipate (R02991, EC 3.1.1.24). Catalysed by 3-oxoadipate enol-lactonase: pcaD (EOJ32_02745).
* 3,4-Dihydroxybenzoate => 3-Carboxy-cis,cis-muconate. 3,4-Dihydroxybenzoate + Oxygen <=> 3-Carboxy-cis,cis-muconate (R01631, EC 1.13.11.3). Catalysed by protocatechuate 3,4-dioxygenase, alpha subunit: pcaG (EOJ32_02730); protocatechuate 3,4-dioxygenase, beta subunit: pcaH (EOJ32_02735).
* 3-Carboxy-cis,cis-muconate => 2-Carboxy-2,5-dihydro-5-oxofuran-2-acetate. 2-Carboxy-2,5-dihydro-5-oxofuran-2-acetate <=> 3-Carboxy-cis,cis-muconate (R03307, EC 5.5.1.2). Catalysed by 3-carboxy-cis,cis-muconate cycloisomerase: EOJ32_02720.
* 2-Carboxy-2,5-dihydro-5-oxofuran-2-acetate => 2-Oxo-2,3-dihydrofuran-5-acetate. 2-Carboxy-2,5-dihydro-5-oxofuran-2-acetate <=> 2-Oxo-2,3-dihydrofuran-5-acetate + CO2 (R03470, EC 4.1.1.44). Catalysed by 4-carboxymuconolactone decarboxylase: pcaC (EOJ32_02740), EOJ32_13175.
* 2,3-Dihydroxytoluene => 2-Hydroxy-6-keto-2,4-heptadienoate. 2,3-Dihydroxytoluene + Oxygen <=> 2-Hydroxy-6-keto-2,4-heptadienoate (R04089, EC 1.13.11.2). Catalysed by catechol 2,3-dioxygenase: EOJ32_02990.
* 3-Vinylcatechol => 2-Hydroxy-6-oxoocta-2,4,7-trienoate. 3-Vinylcatechol + Oxygen <=> 2-Hydroxy-6-oxoocta-2,4,7-trienoate (R05404, EC 1.13.11.2). Catalysed by catechol 2,3-dioxygenase: EOJ32_02990.
* Phenylpropanoate => cis-3-(Carboxy-ethyl)-3,5-cyclo-hexadiene-1,2-diol. Phenylpropanoate + Oxygen + NADH + H+ <=> cis-3-(Carboxy-ethyl)-3,5-cyclo-hexadiene-1,2-diol + NAD+ (R06782, EC 1.14.12.19). Catalysed by 3-phenylpropionate/trans-cinnamate dioxygenase ferredoxin reductase component: EOJ32_04505.
* 1-Hydroxymethylnaphthalene => 1-Naphthaldehyde. 1-Hydroxymethylnaphthalene + NAD+ <=> 1-Naphthaldehyde + NADH + H+ (R06917, EC 1.1.1.1). Catalysed by S-(hydroxymethyl)glutathione dehydrogenase / alcohol dehydrogenase: EOJ32_02155.
* (2-Naphthyl)methanol => 2-Naphthaldehyde. (2-Naphthyl)methanol + NAD+ <=> 2-Naphthaldehyde + NADH + H+ (R06927, EC 1.1.1.1). Catalysed by S-(hydroxymethyl)glutathione dehydrogenase / alcohol dehydrogenase: EOJ32_02155.

The pathway described above: Degradation of aromatic compounds - Paracoccus sp. Arc7-R13
KEGG pathway parr01220
Class: Pathway map

Microorganisms are known to be capable of degrading diverse chemical substances including man-made chemicals in the environment that are mostly aromatic compounds. This diagram illustrates combination patterns of reaction modules for biodegradation of aromatic compounds, consisting of three main types of ring dihydroxylation modules, followed by meta- or ortho-cleavage modules, together with an optional preprocessing module for converting methyl group to carboxyl group on the aromatic ring.
